Pentose phosphate pathway in Robinsoniella peoriensis
Subsystem of Robinsoniella_peoriensis_WT_SEED_model (LuisSoares/MMinte), a genome-scale metabolic model of Robinsoniella peoriensis. It holds 17 reactions and 35 genes.
The model file names no subsystems; reactions are grouped by the subsystem or pathway that their identifiers have in BiGG, VMH, KEGG or MetaCyc, so a group may be only a fragment of its pathway.

1. 2 dehydro 3 deoxy D gluconate 6 phosphate D glyceraldehyde 3 phosphate lyase, EC 4.1.2.-, 4.1.2.14
   2-Keto-3-deoxy-6-phosphogluconate ⇌ Pyruvate + Glyceraldehyde3-phosphate  (cytosol_0)
   Genes: fig|180332.3.peg.480 and fig|180332.3.peg.480

2. sedoheptulose 7 phosphate D glyceraldehyde 3 phosphate glyceronetransferase, EC 2.2.1.2
   Glyceraldehyde3-phosphate + Sedoheptulose7-phosphate ⇌ D-fructose-6-phosphate + D-Erythrose4-phosphate  (cytosol_0)
   Genes: fig|180332.3.peg.2646 or fig|180332.3.peg.5593 or fig|180332.3.peg.2941

3. 2 deoxy D ribose 5 phosphate acetaldehyde lyase D glyceraldehyde 3 phosphate forming, EC 4.1.2.4
   deoxyribose-5-phosphate ⇌ Acetaldehyde + Glyceraldehyde3-phosphate  (cytosol_0)
   Genes: fig|180332.3.peg.2250 or fig|180332.3.peg.5888 or fig|180332.3.peg.4755 or fig|180332.3.peg.194

4. Sedoheptulose 7 phosphate D glyceraldehyde 3 phosphate glycolaldehyde transferase, EC 2.2.1.1
   Glyceraldehyde3-phosphate + Sedoheptulose7-phosphate ⇌ ribose-5-phosphate + D-Xylulose5-phosphate  (cytosol_0)
   Genes: fig|180332.3.peg.1555 or (fig|180332.3.peg.5591 or fig|180332.3.peg.2424 or fig|180332.3.peg.5505) or (fig|180332.3.peg.2423 or fig|180332.3.peg.5506 or fig|180332.3.peg.5592)

5. D ribose 5 phosphate aldose ketose isomerase, EC 5.3.1.6
   ribose-5-phosphate ⇌ D-Ribulose5-phosphate  (cytosol_0)
   Genes: fig|180332.3.peg.5296 or fig|180332.3.peg.3964

6. D-Ribulose-5-phosphate 3-epimerase, EC 5.1.3.1
   D-Ribulose5-phosphate ⇌ D-Xylulose5-phosphate  (cytosol_0)
   Genes: fig|180332.3.peg.443 or fig|180332.3.peg.4448

7. ATP:D-ribose 5-phosphotransferase, EC 2.7.1.15
   ATP + D-Ribose ⇌ ADP + H+ + ribose-5-phosphate  (cytosol_0)
   Genes: fig|180332.3.peg.5321 or fig|180332.3.peg.3943 or fig|180332.3.peg.1630 or fig|180332.3.peg.1142 or fig|180332.3.peg.5416

8. ATP D ribose 5 phosphate diphosphotransferase, EC 2.7.6.1
   ATP + ribose-5-phosphate ⇌ AMP + H+ + PRPP  (cytosol_0)
   Genes: fig|180332.3.peg.999 or fig|180332.3.peg.3439

9. D-Ribose 1,5-phosphomutase, EC 5.4.2.2, 5.4.2.7
   Ribose 1-phosphate ⇌ ribose-5-phosphate  (cytosol_0)
   Genes: fig|180332.3.peg.5893 or fig|180332.3.peg.4018

10. ATP R glycerate 2 phosphotransferase, EC 2.7.1.-, 2.7.1.165, 2.7.1.31
   ATP + Glycerate ⇌ ADP + H+ + 2-Phospho-D-glycerate  (cytosol_0)
   Genes: fig|180332.3.peg.3466

11. 2-Deoxy-D-ribose 1-phosphate 1,5-phosphomutase, EC 5.4.2.7
   deoxyribose-1-phosphate ⇌ deoxyribose-5-phosphate  (cytosol_0)
   Genes: fig|180332.3.peg.5893 or fig|180332.3.peg.4018

12. Deoxyribokinase, EC 2.7.1.15
   ADP + H+ + deoxyribose-5-phosphate ⇌ ATP + Thyminose  (cytosol_0)
   Genes: fig|180332.3.peg.5321 or fig|180332.3.peg.3943 or fig|180332.3.peg.1630 or fig|180332.3.peg.1142 or fig|180332.3.peg.5416

13. beta-D-Glucose-6-phosphate:NADP+ 1-oxoreductase, EC 1.1.1.49
   NADP + beta-D-Glucose 6-phosphate ⇌ NADPH + H+ + 6-phospho-D-glucono-1-5-lactone  (cytosol_0)
   Genes: fig|180332.3.peg.833

14. 6-Phospho-D-glucono-1,5-lactone lactonohydrolase, EC 3.1.1.31
   H2O + 6-phospho-D-glucono-1-5-lactone → H+ + 6-Phospho-D-gluconate  (cytosol_0)
   Genes: fig|180332.3.peg.3379

15. 6-Phospho-D-gluconate:NADP+ 2-oxidoreductase (decarboxylating), EC 1.1.1.351, 1.1.1.44
   NADP + 6-Phospho-D-gluconate → NADPH + CO2 + D-Ribulose5-phosphate  (cytosol_0)
   Genes: fig|180332.3.peg.834

16. ATP:D-Gluconate 6-phosphotransferase, EC 2.7.1.12
   ATP + GLCN ⇌ ADP + H+ + 6-Phospho-D-gluconate  (cytosol_0)
   Genes: (fig|180332.3.peg.2627 or fig|180332.3.peg.793) or (fig|180332.3.peg.2627 or fig|180332.3.peg.793)

17. D-Glucono-1,5-lactone lactonohydrolase, EC 3.1.1.17
   H2O + Gluconolactone → H+ + GLCN  (cytosol_0)
   Genes: fig|180332.3.peg.3671